Glycosphingolipid biosynthesis-globo series in Homo sapiens
Subsystem of blankName (saracardoso/Metabolic_Models), a genome-scale metabolic model of Homo sapiens. It holds 10 reactions and 13 genes.

- globotriaosylceramide + UDP-N-acetyl-D-galactosamine -> globoside + H+ + UDP in the lysosome. MAR00806 (EC 2.4.1.79), encoded by B3GALNT1.
- LacCer pool + UDP-galactose -> globotriaosylceramide + H+ + UDP in the cytosol. MAR00801 (EC 2.4.1.228), encoded by A4GALT. Closed in the default model.
- globotriaosylceramide + H2O -> galactose + LacCer pool in the cytosol. MAR00803 (EC 3.2.1.22), encoded by GLA.
- globotriaosylceramide + UDP-N-acetyl-D-galactosamine -> globoside + H+ + UDP in the cytosol. MAR00805 (EC 2.4.1.79), encoded by B3GALNT1.
- globoside + H2O -> globotriaosylceramide + N-acetylgalactosamine in the cytosol. MAR00807 (EC 3.2.1.52), encoded by HEXB or HEXD or HEXA.
- globoside + UDP-galactose -> galactosylgloboside + H+ + UDP in the cytosol. MAR00809 (EC 2.4.1.-), encoded by B3GALT5.
- CMP-N-acetylneuraminate + galactosylgloboside -> CMP + monosialylgalactosylgloboside in the cytosol. MAR00812 (EC 2.4.99.4), encoded by ST3GAL1 or ST3GAL4 or ST3GAL2.
- monosialylgalactosylgloboside + UDP-N-acetyl-D-galactosamine -> H+ + UDP + V3(NeuAc)2-Gb5Cer in the cytosol. MAR00814 (EC 2.4.99.8), encoded by ST8SIA1.
- globoside + UDP-N-acetyl-D-galactosamine -> H+ + IV3GalNAca-Gb4Cer + UDP in the cytosol. MAR00810 (EC 2.4.1.88), encoded by GBGT1.
- H2O + IV3GalNAca-Gb4Cer -> globoside + N-acetylgalactosamine in the cytosol. MAR00811 (EC 3.2.1.49), encoded by NAGA.

Genes: A4GALT, GLA, B3GALNT1, HEXB, HEXD, HEXA, B3GALT5, GBGT1, NAGA, ST3GAL1, ST3GAL4, ST3GAL2, ST8SIA1